Path2Models BMID000000140458: genome-scale metabolic model of Pseudomonas putida S16
Generated automatically from KEGG and MetaCyc with the SuBliMinaL Toolbox for the Path2Models project (PMID 24180668). The file also holds 1880 placeholder transport steps without genes, one for each metabolite, which are not listed.

The model has 1966 reactions, 3702 metabolites and 1963 genes. Metabolites by compartment: intracellular 1835, extracellular 1834, biomass 33.
The model assigns no subsystems; reactions are grouped by the KEGG pathway of their KEGG reaction, so a group may be only a fragment of its pathway. Arrows are two-way because the pipeline did not curate directions.

Subsystems (reactions, genes):
- Reactions with no subsystem: 668, 666
- Purine metabolism: 101, 119
- Arginine and proline metabolism: 76, 154
- Pyrimidine metabolism: 61, 63
- Porphyrin and chlorophyll metabolism: 56, 72
- Pyruvate metabolism: 44, 106
- Glycolysis / Gluconeogenesis: 43, 113
- Glycine, serine and threonine metabolism: 41, 100
- Cysteine and methionine metabolism: 37, 52
- Pentose phosphate pathway: 35, 57
- Valine, leucine and isoleucine degradation: 34, 45
- Glyoxylate and dicarboxylate metabolism: 34, 116
- Methane metabolism: 33, 83
- Phenylalanine, tyrosine and tryptophan biosynthesis: 32, 52
- Carbon fixation pathways in prokaryotes: 31, 100
- Fatty acid degradation: 30, 64
- Alanine, aspartate and glutamate metabolism: 30, 63
- Amino sugar and nucleotide sugar metabolism: 29, 39
- Fatty acid biosynthesis: 29, 19
- Folate biosynthesis: 28, 29
- One carbon pool by folate: 27, 37
- Citrate cycle (TCA cycle): 26, 55
- Phenylalanine metabolism: 25, 60
- Aminoacyl-tRNA biosynthesis: 25, 51
- Nicotinate and nicotinamide metabolism: 25, 43
- Butanoate metabolism: 24, 57
- Ubiquinone and other terpenoid-quinone biosynthesis: 24, 26
- Tyrosine metabolism: 24, 27
- Valine, leucine and isoleucine biosynthesis: 24, 38
- Vitamin B6 metabolism: 24, 18
- Starch and sucrose metabolism: 22, 25
- Benzoate degradation: 22, 71
- Pantothenate and CoA biosynthesis: 21, 39
- Histidine metabolism: 21, 34
- Propanoate metabolism: 20, 42
- Glutathione metabolism: 20, 38
- Fatty acid elongation: 20, 16
- Glycerophospholipid metabolism: 20, 43
- Carbon fixation in photosynthetic organisms: 19, 37
- Tryptophan metabolism: 19, 29
- Fructose and mannose metabolism: 18, 24
- Lipopolysaccharide biosynthesis: 18, 29
- Terpenoid backbone biosynthesis: 17, 22
- Sulfur metabolism: 16, 31
- Lysine biosynthesis: 16, 42
- Biotin metabolism: 16, 19
- Nitrogen metabolism: 14, 39
- Peptidoglycan biosynthesis: 14, 20
- Riboflavin metabolism: 14, 26
- Glycerolipid metabolism: 13, 20
- Xylene degradation: 13, 26
- Lysine degradation: 12, 25
- beta-Alanine metabolism: 11, 26
- Fluorobenzoate degradation: 11, 7
- Thiamine metabolism: 11, 15
- Biosynthesis of unsaturated fatty acids: 10, 16
- Cyanoamino acid metabolism: 10, 15
- Chloroalkane and chloroalkene degradation: 10, 12
- Carotenoid biosynthesis: 10, 2
- Ascorbate and aldarate metabolism: 9, 12
- Styrene degradation: 8, 15
- Chlorocyclohexane and chlorobenzene degradation: 8, 6
- Selenocompound metabolism: 8, 11
- Galactose metabolism: 7, 10
- Taurine and hypotaurine metabolism: 7, 21
- D-Glutamine and D-glutamate metabolism: 7, 33
- Dioxin degradation: 7, 23
- Streptomycin biosynthesis: 7, 17
- Betalain biosynthesis: 7, 2
- Inositol phosphate metabolism: 6, 10
- Atrazine degradation: 6, 11
- Toluene degradation: 6, 8
- Pentose and glucuronate interconversions: 5, 9
- Aminobenzoate degradation: 5, 12
- C5-Branched dibasic acid metabolism: 5, 15
- Isoquinoline alkaloid biosynthesis: 5, 8
- Phosphonate and phosphinate metabolism: 5, 8
- Lipoic acid metabolism: 5, 2
- Synthesis and degradation of ketone bodies: 4, 9
- Glucosinolate biosynthesis: 4, 5
- Tropane, piperidine and pyridine alkaloid biosynthesis: 4, 4
- Caprolactam degradation: 4, 14
- Polyketide sugar unit biosynthesis: 4, 12
- Nitrotoluene degradation: 4, 4
- Phenylpropanoid biosynthesis: 4, 2
- Geraniol degradation: 3, 6
- Butirosin and neomycin biosynthesis: 3, 5
- Arachidonic acid metabolism: 3, 4
- Limonene and pinene degradation: 3, 6
- Penicillin and cephalosporin biosynthesis: 2, 4
- D-Alanine metabolism: 2, 7
- Naphthalene degradation: 2, 4
- Ethylbenzene degradation: 2, 2
- Retinol metabolism: 2, 3
- Novobiocin biosynthesis: 1, 5
- Polycyclic aromatic hydrocarbon degradation: 1, 4
- Benzoxazinoid biosynthesis: 1, 2
- Biosynthesis of vancomycin group antibiotics: 1, 2
- Tetracycline biosynthesis: 1, 4
- Aflatoxin biosynthesis: 1, 4
- Biosynthesis of type II polyketide products: 1, 2
- Zeatin biosynthesis: 1, 1
- Biosynthesis of ansamycins: 1, 5
- Indole alkaloid biosynthesis: 1, 1
- Drug metabolism - other enzymes: 1, 1
- Linoleic acid metabolism: 1, 1

Biomass reaction BIOMASS_REACTION: glycine + L-tyrosine zwitterion + L-aspartate(1-) + L-lysinium(1+) + L-threonine zwitterion + L-isoleucine zwitterion + L-leucine zwitterion + L-valine zwitterion + L-argininium(1+) + L-asparagine zwitterion + glutamate(1-) + L-glutamine zwitterion + L-proline + L-histidine zwitterion + L-alanine zwitterion + L-serine + L-cysteine zwitterion + L-methionine zwitterion + L-phenylalanine + L-tryptophan zwitterion + AMP + GMP(3-) + CMP + UMP(2-) + dAMP + dGMP(2-) + dCMP(2-) + dTMP + glycogen + ATP => ADP + phosphate + biomass